One subsystem of BiGGr 562_59070, a genome-scale metabolic model of Escherichia coli (genome 562.59070): 26 reactions and 21 genes.
The model file names no subsystems; reactions are grouped by the subsystem or pathway that their identifiers have in BiGG, VMH, KEGG or MetaCyc, so a group may be only a fragment of its pathway.

1. dihydroorotase, EC 3.5.2.3
   (S)-dihydroorotate + H2O <=> N-carbamoyl-L-aspartate(2-) + hydron  (cytosol)
   Genes: LKCBGMGM_02820
   Rhea 24296

2. orotidine-5'-phosphate decarboxylase, EC 4.1.1.23
   hydron + orotidine 5'-phosphate(3-) => CO2 + uridine 5'-monophosphate(2-)  (cytosol)
   Genes: LKCBGMGM_02554
   Rhea 11596

3. GMP reductase, EC 1.7.1.7
   guanosine 5'-monophosphate(2-) + 2 hydron + NADPH(4-) => IMP(2-) + NADP(3-) + ammonium  (cytosol)
   Genes: LKCBGMGM_03945
   Rhea 17185

4. IMP cyclohydrolase, EC 2.1.2.3, 3.5.4.10
   H2O + IMP(2-) <=> 5-formamido-1-(5-phospho-D-ribosyl)imidazole-4-carboxamide(2-)  (cytosol)
   Genes: LKCBGMGM_04412
   Rhea 18445

5. phosphoribosylaminoimidazolecarboxamide formyltransferase, EC 2.1.2.3
   (6R)-10-formyltetrahydrofolate(2-) + 5-amino-1-(5-phospho-D-ribosyl)imidazole-4-carboxamide(2-) <=> 5-formamido-1-(5-phospho-D-ribosyl)imidazole-4-carboxamide(2-) + (6S)-5,6,7,8-tetrahydrofolate(2-)  (cytosol)
   Genes: LKCBGMGM_04412
   Rhea 22192

6. phosphoribosylglycinamide formyltransferase, EC 2.1.2.2
   (6R)-10-formyltetrahydrofolate(2-) + N(1)-(5-phospho-beta-D-ribosyl)glycinamide(1-) <=> N(2)-formyl-N(1)-(5-phospho-beta-D-ribosyl)glycinamide(2-) + hydron + (6S)-5,6,7,8-tetrahydrofolate(2-)  (cytosol)
   Genes: LKCBGMGM_01284
   Rhea 15053

7. phosphoribosylformylglycinamidine synthase, EC 6.3.5.3
   ATP(4-) + N(2)-formyl-N(1)-(5-phospho-beta-D-ribosyl)glycinamide(2-) + L-glutamine + H2O => ADP(3-) + 2-formamido-N(1)-(5-O-phosphonato-beta-D-ribosyl)acetamidine + L-glutamate(1-) + hydron + phosphate  (cytosol)
   Genes: LKCBGMGM_01226
   Rhea 17129

8. phosphoribosylglycinamide synthase, EC 6.3.4.13
   ATP(4-) + glycine + 5-phospho-beta-D-ribosylaminium(1-) <=> ADP(3-) + N(1)-(5-phospho-beta-D-ribosyl)glycinamide(1-) + hydron + phosphate  (cytosol)
   Genes: LKCBGMGM_04413
   Rhea 17453

9. GAR transformylase-T, EC 2.1.2, 2.1.2.-
   ATP(4-) + formate + N(1)-(5-phospho-beta-D-ribosyl)glycinamide(1-) => ADP(3-) + N(2)-formyl-N(1)-(5-phospho-beta-D-ribosyl)glycinamide(2-) + hydron + phosphate  (cytosol)
   Genes: LKCBGMGM_01894
   Rhea 24829

10. IMP dehydrogenase, EC 1.1.1.205
   H2O + IMP(2-) + NAD(1-) => hydron + NADH(2-) + 5'-xanthylate(2-)  (cytosol)
   Genes: LKCBGMGM_01275
   Rhea 11708

11. GMP synthase, EC 6.3.5.2
   ATP(4-) + L-glutamine + H2O + 5'-xanthylate(2-) => adenosine 5'-monophosphate(2-) + L-glutamate(1-) + guanosine 5'-monophosphate(2-) + 2 hydron + diphosphate(3-)  (cytosol)
   Genes: LKCBGMGM_01276
   Rhea 11680

12. adenylsuccinate lyase, EC 4.3.2.2
   N(6)-(1,2-dicarboxylatoethyl)-AMP(4-) <=> adenosine 5'-monophosphate(2-) + fumarate(2-)  (cytosol)
   Genes: LKCBGMGM_02752
   Rhea 16853

13. adenylosuccinate lyase, EC 4.3.2.2
   SAICAR(4-) <=> 5-amino-1-(5-phospho-D-ribosyl)imidazole-4-carboxamide(2-) + fumarate(2-)  (cytosol)
   Genes: LKCBGMGM_02752
   Rhea 23920

14. Fumarate dependent DHORD, EC 1.3.98.1
   (S)-dihydroorotate + fumarate(2-) => orotate + succinate(2-)  (cytosol)
   Rhea 30059

15. orotate phosphoribosyltransferase, EC 2.4.2.10
   orotidine 5'-phosphate(3-) + diphosphate(3-) <=> orotate + 5-O-phosphonato-alpha-D-ribofuranosyl diphosphate(5-)  (cytosol)
   Genes: LKCBGMGM_00065
   Rhea 10380

16. glutamine phosphoribosyldiphosphate amidotransferase, EC 2.4.2.14
   L-glutamine + H2O + 5-O-phosphonato-alpha-D-ribofuranosyl diphosphate(5-) => L-glutamate(1-) + diphosphate(3-) + 5-phospho-beta-D-ribosylaminium(1-)  (cytosol)
   Genes: LKCBGMGM_01453
   Rhea 14905

17. GMP synthase, EC 6.3.5.2
   ATP(4-) + ammonium + 5'-xanthylate(2-) => adenosine 5'-monophosphate(2-) + guanosine 5'-monophosphate(2-) + 2 hydron + diphosphate(3-)  (cytosol)
   Genes: LKCBGMGM_01276
   Rhea 18301

18. adenylosuccinate synthase, EC 6.3.4.4
   L-aspartate(1-) + GTP(4-) + IMP(2-) => N(6)-(1,2-dicarboxylatoethyl)-AMP(4-) + GDP(3-) + 2 hydron + phosphate  (cytosol)
   Genes: LKCBGMGM_04237
   Rhea 15753

19. dihydroorotic acid (menaquinone-8)
   (S)-dihydroorotate + menaquinone-8 => menaquinol-8 + orotate  (cytosol)
   Genes: LKCBGMGM_02995
   Rhea 29199

20. phosphoribosylaminoimidazole carboxylase (mutase rxn), EC 5.4.99.18
   5-amino-1-(5-phosphonato-D-ribosyl)imidazole-4-carboxylate <=> 5-carboxylatoamino-1-(5-O-phosphonato-D-ribosyl)imidazole(3-)  (cytosol)
   Genes: LKCBGMGM_03492
   Rhea 13193

21. dihydoorotic acid dehydrogenase (quinone8)
   (S)-dihydroorotate + ubiquinone-8 => orotate + ubiquinol-8  (cytosol)
   Genes: LKCBGMGM_02995
   Rhea 28687

22. CTP synthase (glutamine), EC 6.3.4.2
   ATP(4-) + L-glutamine + H2O + UTP(4-) => ADP(3-) + CTP(4-) + L-glutamate(1-) + 2 hydron + phosphate  (cytosol)
   Genes: LKCBGMGM_01024
   Rhea 26426

23. phosphoribosylaminoimidazolesuccinocarboxamide synthase, EC 6.3.2.6
   5-amino-1-(5-phosphonato-D-ribosyl)imidazole-4-carboxylate + L-aspartate(1-) + ATP(4-) => SAICAR(4-) + ADP(3-) + hydron + phosphate  (cytosol)
   Genes: LKCBGMGM_01310
   Rhea 22628

24. yUMP synthetase
   D-ribofuranose 5-phosphate(2-) + uracil <=> H2O + pseudouridine 5'-phosphate(2-)  (cytosol)
   Genes: LKCBGMGM_01587
   Rhea 18337

25. pseudouridine kinase
   ATP(4-) + pseudouridine => ADP(3-) + hydron + pseudouridine 5'-phosphate(2-)  (cytosol)
   Genes: LKCBGMGM_01586
   Rhea 22448

26. Purine Nucleoside Phorphoramidase
   N(epsilon)-(5'-guanylyl)-N(alpha)-acetyl-L-lysine methyl ester(1-) + H2O => guanosine 5'-monophosphate(2-) + N(alpha)-acetyl-L-lysine methyl ester(1+)  (cytosol)
   Genes: LKCBGMGM_02780
   Rhea 33395

Genes: LKCBGMGM_02820, LKCBGMGM_02554, LKCBGMGM_02995, LKCBGMGM_00065, LKCBGMGM_04412, LKCBGMGM_01275, LKCBGMGM_03492, LKCBGMGM_02752, LKCBGMGM_01024, LKCBGMGM_04237, LKCBGMGM_01276, LKCBGMGM_01894, LKCBGMGM_01453, LKCBGMGM_03945, LKCBGMGM_01284, LKCBGMGM_04413, LKCBGMGM_01226, LKCBGMGM_01310, LKCBGMGM_01587, LKCBGMGM_01586, LKCBGMGM_02780

Subsystem: Purine and Pyrimidine Biosynthesis